Pathway: Cysteine and methionine metabolism - Leptolyngbya sp. 15MV
KEGG pathway lepv00270
Organism: Leptolyngbya sp. 15MV (Prokaryotes > Bacteria > Cyanobacteriota > Leptolyngbya)
The steps and any description are KEGG's general ones. This genome's genes are matched to them by orthology.
Only part of this genome's gene assignments is listed here.
Class: Metabolism > Amino acid metabolism

Reactions:
L-Methionine => S-Adenosyl-L-methionine. Orthophosphate + Diphosphate + S-Adenosyl-L-methionine <=> ATP + L-Methionine + H2O (R00177, EC 2.5.1.6). Catalysed by S-adenosylmethionine synthetase: metK (J4558_10230), metK (J4558_25320).
S-Adenosyl-L-methionine => S-Adenosylmethioninamine. S-Adenosyl-L-methionine + H+ <=> S-Adenosylmethioninamine + CO2 (R00178, EC 4.1.1.50). Catalysed by S-adenosylmethionine decarboxylase: speD (J4558_25160).
S-Adenosylmethioninamine => 5'-Methylthioadenosine. S-Adenosylmethioninamine + Putrescine <=> 5'-Methylthioadenosine + Spermidine (R01920, EC 2.5.1.16). Catalysed by spermidine synthase: speE (J4558_25155).
5'-Methylthioadenosine => S-Methyl-5-thio-D-ribose 1-phosphate. 5'-Methylthioadenosine + Orthophosphate <=> Adenine + S-Methyl-5-thio-D-ribose 1-phosphate (R01402, EC 2.4.2.28). Catalysed by 5'-methylthioadenosine phosphorylase: mtnP (J4558_17680).
4-Methylthio-2-oxobutanoic acid => L-Methionine. 4-Methylthio-2-oxobutanoic acid + L-Glutamate <=> L-Methionine + 2-Oxoglutarate (R07396, EC 2.6.1.57). Catalysed by aromatic-amino-acid transaminase: J4558_17540.
L-Cystathionine => L-Homocysteine. L-Cystathionine + H2O <=> L-Homocysteine + Ammonia + Pyruvate (R01286, EC 4.4.1.13). Catalysed by cysteine-S-conjugate beta-lyase: metC (J4558_10385), metC (J4558_17455).
L-Serine <=> O-Acetyl-L-serine. L-Serine + Acetyl-CoA <=> O-Acetyl-L-serine + CoA (R00586, EC 2.3.1.30). Catalysed by serine O-acetyltransferase: J4558_03135.
2-Oxobutanoate <=> (S)-2-Aminobutanoate. (S)-2-Aminobutanoate + 2-Oxoglutarate <=> 2-Oxobutanoate + L-Glutamate (R10991, EC 2.6.1.42). Catalysed by branched-chain amino acid aminotransferase: J4558_04045.
L-Cysteine <=> Pyruvate. L-Cysteine + H2O <=> Hydrogen sulfide + Pyruvate + Ammonia (R00782, EC 4.4.1.13). Catalysed by cysteine-S-conjugate beta-lyase: metC.
Mercaptopyruvate => Pyruvate. Mercaptopyruvate + Thioredoxin <=> Hydrogen sulfide + Pyruvate + Thioredoxin disulfide (R03105, EC 2.8.1.2). Catalysed by thiosulfate/3-mercaptopyruvate sulfurtransferase: J4558_10390.
L-Cystine => Thiocysteine. L-Cystine + H2O <=> Pyruvate + Ammonia + Thiocysteine (R02408, EC 4.4.1.13). Catalysed by cysteine-S-conjugate beta-lyase: metC.
3-Phosphonooxypyruvate <=> 3-Phospho-D-glycerate. 3-Phospho-D-glycerate + NAD+ <=> 3-Phosphonooxypyruvate + NADH + H+ (R01513, EC 1.1.1.95). Catalysed by D-3-phosphoglycerate dehydrogenase / 2-oxoglutarate reductase: J4558_27010.
(2R)-3-Sulfolactate <=> 3-Sulfopyruvate. (2R)-3-Sulfolactate + NAD+ <=> 3-Sulfopyruvate + NADH + H+ (R07136, EC 1.1.1.37). Catalysed by malate dehydrogenase: J4558_09355.
(2R)-3-Sulfolactate => HSO3- + Pyruvate. (2R)-3-Sulfolactate <=> Pyruvate + HSO3- (R07633, EC 4.4.1.24). Catalysed by (2R)-sulfolactate sulfo-lyase subunit alpha: J4558_23790.

Modules complete in this genome:
Cysteine biosynthesis, serine => cysteine (M00021)
